One subsystem of Lactobacillus salivarius strain ZLS006 (Tjmoutinho/Lactobacillus), a genome-scale metabolic model of Ligilactobacillus salivarius: 17 reactions and 22 genes.
The model file names no subsystems; reactions are grouped by the subsystem or pathway that their identifiers have in BiGG, VMH, KEGG or MetaCyc, so a group may be only a fragment of its pathway.

reaction | equation | compartment | EC | gene rule | PMID
N-Acetylneuraminate pyruvate-lyase (N-acetyl-D-mannosamine-forming) | Neu5Ac <=> Pyruvate + N-Acetyl-D-mannosamine | cytosol | 2.7.1.59, 4.1.3.3, 4.2.1.66 | 1624__SBML_DOTOSBML_DOT__peg_._1975 or 1624__SBML_DOTOSBML_DOT__peg_._1975 | -
ATP:N-acyl-D-mannosamine 6-phosphotransferase | ATP + N-Acetyl-D-mannosamine <=> ADP + H+ + N-Acetylmannosamine 6-phosphate | cytosol | 2.7.1.60 | 1624__SBML_DOTOSBML_DOT__peg_._1974 | -
N-Acetyl-D-glucosamine 6-phosphate 2-epimerase | N-Acetyl-D-glucosamine 6-phosphate <=> N-Acetylmannosamine 6-phosphate | cytosol | 5.1.3.9 | 1624__SBML_DOTOSBML_DOT__peg_._1976 | -
ATP:L-arabinose 1-phosphotransferase | ATP + L-Arabinose <=> ADP + H+ + beta-L-Arabinose 1-phosphate | cytosol | 2.7.1.46 | 1624__SBML_DOTOSBML_DOT__peg_._2047 | -
CDP-3,6-dideoxy-D-glucose 2-epimerase | CDPparatose <=> CDPtyvelose | cytosol | 5.1.3.10 | 1624__SBML_DOTOSBML_DOT__peg_._205 or 1624__SBML_DOTOSBML_DOT__peg_._544 | -
N-Acetyl-D-glucosamine-6-phosphate amidohydrolase | H2O + N-Acetyl-D-glucosamine 6-phosphate <=> Acetate + D-Glucosamine phosphate | cytosol | 3.5.1.25 | 1624__SBML_DOTOSBML_DOT__peg_._302 | -
D-glucosamine-6-phosphate aminohydrolase (ketol isomerizing) | H2O + D-Glucosamine phosphate => NH3 + D-fructose-6-phosphate | cytosol | 3.5.99.6 | 1624__SBML_DOTOSBML_DOT__peg_._303 | -
D-Glucosamine 1-phosphate 1,6-phosphomutase | D-Glucosamine1-phosphate <=> D-Glucosamine phosphate | cytosol | 5.4.2.10 | 1624__SBML_DOTOSBML_DOT__peg_._631 or 1624__SBML_DOTOSBML_DOT__peg_._664 | -
UTP:alpha-D-xylose-1-phosphate uridylyltransferase | UTP + alpha-D-Xylose 1-phosphate <=> PPi + H+ + UDP-xylose | cytosol | 2.7.7.11 | 1624__SBML_DOTOSBML_DOT__peg_._248 or 1624__SBML_DOTOSBML_DOT__peg_._249 | -
UDP-N-acetylmuramate:NADP+ oxidoreductase | NADP + UDP-MurNAc <=> NADPH + H+ + UDP-N-acetylglucosamine enolpyruvate | cytosol | 1.1.1.158, 1.3.1.98 | 1624__SBML_DOTOSBML_DOT__peg_._660 | -
Phosphoenolpyruvate:UDP-N-acetyl-D-glucosamine 1-carboxyvinyl-transferase | UDP-N-acetylglucosamine + Phosphoenolpyruvate <=> Phosphate + UDP-N-acetylglucosamine enolpyruvate | cytosol | 2.5.1.7 | 1624__SBML_DOTOSBML_DOT__peg_._1144 or 1624__SBML_DOTOSBML_DOT__peg_._1486 | -
Acetyl-CoA:D-glucosamine-1-phosphate N-acetyltransferase | Acetyl-CoA + D-Glucosamine1-phosphate => CoA + H+ + N-Acetyl-D-glucosamine1-phosphate | cytosol | 2.3.1.157 | 1624__SBML_DOTOSBML_DOT__peg_._1516 and 1624__SBML_DOTOSBML_DOT__peg_._1516 | -
UTP:N-acetyl-alpha-D-glucosamine-1-phosphate uridylyltransferase | UTP + N-Acetyl-D-glucosamine1-phosphate <=> PPi + UDP-N-acetylglucosamine | cytosol | 2.7.7.23 | (1624__SBML_DOTOSBML_DOT__peg_._1516 and 1624__SBML_DOTOSBML_DOT__peg_._1516) or 1624__SBML_DOTOSBML_DOT__peg_._526 | -
UDP-N-acetyl-D-glucosamine 2-epimerase | H2O + UDP-N-acetylglucosamine => UDP + N-Acetyl-D-mannosamine | cytosol | 3.2.1.183, 5.1.3.14 | 1624__SBML_DOTOSBML_DOT__peg_._205 or 1624__SBML_DOTOSBML_DOT__peg_._544 | -
UDP-N-acetyl-D-glucosamine 4-epimerase | UDP-N-acetylglucosamine <=> UDP-N-acetyl-D-galactosamine | cytosol | 5.1.3.2, 5.1.3.7 | 1624__SBML_DOTOSBML_DOT__peg_._1451 or 1624__SBML_DOTOSBML_DOT__peg_._1990 or 1624__SBML_DOTOSBML_DOT__peg_._263 or 1624__SBML_DOTOSBML_DOT__peg_._828 | -
UDP-N-acetyl-D-glucosamine 2-epimerase | UDP-N-acetylglucosamine <=> UDP-N-acetyl-D-mannosamine | cytosol | 5.1.3.14 | 1624__SBML_DOTOSBML_DOT__peg_._205 or 1624__SBML_DOTOSBML_DOT__peg_._544 | -
ATP:D-galacturonate 1-phosphotransferase | ATP + D-Galacturonate <=> ADP + H+ + D-Galacturonate 1-phosphate | cytosol | 2.7.1.44 | 1624__SBML_DOTOSBML_DOT__peg_._978 | -

Subsystem: Amino sugar and nucleotide sugar metabolism